Starch and sucrose metabolism in Arcanobacterium haemolyticum DSM 20595
Subsystem of AGORA 1.03 Arcanobacterium haemolyticum DSM 20595, a genome-scale metabolic model of Arcanobacterium haemolyticum DSM 20595. It holds 11 reactions and 6 genes.

1. Alpha-Amylase, Extracellular (Glygn2 -> Glygn4) (AMY2e)
   glycogen, structure 2 (glycogenin-1,6-{7[1,4-Glc], 4[1,4-Glc]}) + 8 Water -> 8 D-glucose + glycogen, structure 4 (glycogenin-1,6-{2[1,4-Glc], [1,4-Glc]})  (extracellular space)

2. Oligo-1, 6-Glucosidase (Glygn4 -> Glygn5), Extracellular (O16G1e)
   glycogen, structure 4 (glycogenin-1,6-{2[1,4-Glc], [1,4-Glc]}) + Water -> D-glucose + glycogen, structure 5 (glycogenin-2[1,4-Glc])  (extracellular space)

3. Glucoamylase, Extracellular (Glygn5 -> Malt) (GAMYe)
   glycogen, structure 5 (glycogenin-2[1,4-Glc]) + Water -> Tyr-194 of apo-glycogenin protein (primer for glycogen synthesis) + Maltose  (extracellular space)

4. glycogen phosphorylase (GLCP)
   Glycogen + hydrogenphosphate -> D-Glucose 1-phosphate  (cytosol)
   Genes: g.2746.peg.1602

5. maltose-6-phosphate hydrolase (MALT6PH)
   Water + Maltose 6-phosphate -> D-Glucose 6-phosphate + D-glucose  (cytosol)

6. maltose trehalose isomerase (MTI), EC 5.4.99.16
   Trehalose <-> Maltose  (cytosol)
   Genes: g.2746.peg.1557

7. Amylomaltase (maltotriose) (AMALT1), EC 2.4.1.25
   Maltose + maltotriose -> D-glucose + Maltotetraose  (cytosol)
   Genes: g.2746.peg.1493

8. Amylomaltase (maltotetraose) (AMALT2), EC 2.4.1.25
   Maltose + Maltotetraose -> D-glucose + maltopentaose  (cytosol)
   Genes: g.2746.peg.1493

9. Amylomaltase (maltopentaose) (AMALT3), EC 2.4.1.25
   Maltose + maltopentaose -> D-glucose + Maltohexaose  (cytosol)
   Genes: g.2746.peg.1493

10. Amylomaltase (maltohexaose) (AMALT4), EC 2.4.1.25
   Maltose + Maltohexaose -> D-glucose + maltoheptaose  (cytosol)
   Genes: g.2746.peg.1493

11. Alpha-Glucosidase (MALT), EC 3.2.1.20
   Water + Maltose -> 2 D-glucose  (cytosol)
   Genes: g.2746.peg.1679 or g.2746.peg.760 or g.2746.peg.1257

Genes: g.2746.peg.1493, g.2746.peg.1602, g.2746.peg.1679, g.2746.peg.760, g.2746.peg.1257, g.2746.peg.1557